A KEGG organism pathway
Organism: Parageobacillus thermoglucosidasius DSM 2542 (Prokaryotes > Bacteria > Bacilli > Parageobacillus)
Genes are placed on KEGG's reference pathway by orthology. The organism may not use every step.

Reaction sequence 1
(1) Pyruvate => (S)-2-Acetolactate. (S)-2-Acetolactate + CO2 <=> 2 Pyruvate (R00226, EC 2.2.1.6). Catalysed by acetolactate synthase I/II/III large subunit: AOT13_05400, AOT13_17735; acetolactate synthase I/III small subunit: AOT13_17730.
(2) (S)-2-Acetolactate <=> 3-Hydroxy-3-methyl-2-oxobutanoic acid (R05071, EC 1.1.1.86). Catalysed by ketol-acid reductoisomerase: AOT13_17725.
(3) 3-Hydroxy-3-methyl-2-oxobutanoic acid => (R)-2,3-Dihydroxy-3-methylbutanoate. (R)-2,3-Dihydroxy-3-methylbutanoate + NADP+ <=> 3-Hydroxy-3-methyl-2-oxobutanoic acid + NADPH + H+ (R04440, EC 1.1.1.86). Catalysed by ketol-acid reductoisomerase: AOT13_17725.
  Alternative to steps 2-3: (S)-2-Acetolactate => (R)-2,3-Dihydroxy-3-methylbutanoate. (R)-2,3-Dihydroxy-3-methylbutanoate + NADP+ <=> (S)-2-Acetolactate + NADPH + H+ (R04439, EC 1.1.1.86). Catalysed by ketol-acid reductoisomerase: AOT13_17725.
(4) (R)-2,3-Dihydroxy-3-methylbutanoate => 3-Methyl-2-oxobutanoic acid. (R)-2,3-Dihydroxy-3-methylbutanoate <=> 3-Methyl-2-oxobutanoic acid + H2O (R04441, EC 4.2.1.9). Catalysed by dihydroxy-acid dehydratase: AOT13_15040.
(5) 3-Methyl-2-oxobutanoic acid <=> L-Valine. L-Valine + 2-Oxoglutarate <=> 3-Methyl-2-oxobutanoic acid + L-Glutamate (R01214, EC 2.6.1.42). Catalysed by branched-chain amino acid aminotransferase: AOT13_17740.
(6) New starting compound: 2-Oxobutanoate => (S)-2-Aceto-2-hydroxybutanoate. Pyruvate + 2-Oxobutanoate <=> (S)-2-Aceto-2-hydroxybutanoate + CO2 (R08648, EC 2.2.1.6). Catalysed by acetolactate synthase I/II/III large subunit: AOT13_05400, AOT13_17735; acetolactate synthase I/III small subunit: AOT13_17730.
(7) (S)-2-Aceto-2-hydroxybutanoate <=> (R)-3-Hydroxy-3-methyl-2-oxopentanoate (R05069, EC 1.1.1.86). Catalysed by ketol-acid reductoisomerase: AOT13_17725.
(8) (R)-3-Hydroxy-3-methyl-2-oxopentanoate => (R)-2,3-Dihydroxy-3-methylpentanoate. (R)-2,3-Dihydroxy-3-methylpentanoate + NADP+ <=> (R)-3-Hydroxy-3-methyl-2-oxopentanoate + NADPH + H+ (R05068, EC 1.1.1.86). Catalysed by ketol-acid reductoisomerase: AOT13_17725.
(9) (R)-2,3-Dihydroxy-3-methylpentanoate => (S)-3-Methyl-2-oxopentanoic acid. (R)-2,3-Dihydroxy-3-methylpentanoate <=> (S)-3-Methyl-2-oxopentanoic acid + H2O (R05070, EC 4.2.1.9). Catalysed by dihydroxy-acid dehydratase: AOT13_15040.
(10) (S)-3-Methyl-2-oxopentanoic acid <=> L-Isoleucine. L-Isoleucine + 2-Oxoglutarate <=> (S)-3-Methyl-2-oxopentanoic acid + L-Glutamate (R02199, EC 2.6.1.42). Catalysed by branched-chain amino acid aminotransferase: AOT13_17740.

Reaction sequence 2
(1) Oxaloacetate + Acetyl-CoA => Citrate. Citrate + CoA <=> Acetyl-CoA + H2O + Oxaloacetate (R00351, EC 2.3.3.1, 2.3.3.5). Catalysed by citrate synthase: AOT13_18125.
(2) Citrate => Isocitrate. Citrate <=> cis-Aconitate + H2O (R01325, EC 4.2.1.3). Catalysed by aconitate hydratase: AOT13_09820. Then: Isocitrate <=> cis-Aconitate + H2O (R01900, EC 4.2.1.3). Catalysed by aconitate hydratase: AOT13_09820. Alternatively: Citrate <=> Isocitrate (R01324, EC 4.2.1.3). Catalysed by aconitate hydratase: AOT13_09820.
(3) Isocitrate => 2-Oxoglutarate. Isocitrate + NADP+ <=> Oxalosuccinate + NADPH + H+ (R01899, EC 1.1.1.42). Catalysed by isocitrate dehydrogenase: AOT13_18120. Then: Oxalosuccinate <=> 2-Oxoglutarate + CO2 (R00268, EC 1.1.1.42). Catalysed by isocitrate dehydrogenase: AOT13_18120. Alternatively: Isocitrate + NADP+ <=> 2-Oxoglutarate + CO2 + NADPH + H+ (R00267, EC 1.1.1.42). Catalysed by isocitrate dehydrogenase: AOT13_18120.

Reaction sequence 3
(1) L-Glutamate => N-Acetyl-L-glutamate. Acetyl-CoA + L-Glutamate <=> CoA + N-Acetyl-L-glutamate (R00259, EC 2.3.1.1). Catalysed by glutamate N-acetyltransferase / amino-acid N-acetyltransferase: AOT13_07260.
(2) N-Acetyl-L-glutamate => N-Acetyl-L-glutamate 5-phosphate. ATP + N-Acetyl-L-glutamate <=> ADP + N-Acetyl-L-glutamate 5-phosphate (R02649, EC 2.7.2.8). Catalysed by acetylglutamate kinase: AOT13_07265.
(3) N-Acetyl-L-glutamate 5-phosphate => N-Acetyl-L-glutamate 5-semialdehyde. N-Acetyl-L-glutamate 5-semialdehyde + Orthophosphate + NADP+ <=> N-Acetyl-L-glutamate 5-phosphate + NADPH + H+ (R03443, EC 1.2.1.38). Catalysed by N-acetyl-gamma-glutamyl-phosphate reductase: AOT13_07255.
(4) N-Acetyl-L-glutamate 5-semialdehyde => N-Acetylornithine. N-Acetylornithine + 2-Oxoglutarate <=> N-Acetyl-L-glutamate 5-semialdehyde + L-Glutamate (R02283, EC 2.6.1.11). Catalysed by acetylornithine/N-succinyldiaminopimelate aminotransferase: AOT13_07270.
(5) N-Acetylornithine => L-Ornithine. N-Acetylornithine + L-Glutamate <=> L-Ornithine + N-Acetyl-L-glutamate (R02282, EC 2.3.1.35). Catalysed by glutamate N-acetyltransferase / amino-acid N-acetyltransferase: AOT13_07260.

Reaction sequence 4
(1) 3-Methyl-2-oxobutanoic acid + Acetyl-CoA => alpha-Isopropylmalate. alpha-Isopropylmalate + CoA <=> Acetyl-CoA + 3-Methyl-2-oxobutanoic acid + H2O (R01213, EC 2.3.3.13). Catalysed by 2-isopropylmalate synthase: AOT13_17720.
(2) alpha-Isopropylmalate => (2R,3S)-3-Isopropylmalate. alpha-Isopropylmalate <=> 2-Isopropylmaleate + H2O (R03968, EC 4.2.1.33). Catalysed by 3-isopropylmalate/(R)-2-methylmalate dehydratase large subunit: AOT13_17710; 3-isopropylmalate/(R)-2-methylmalate dehydratase small subunit: AOT13_17705. Then: (2R,3S)-3-Isopropylmalate <=> 2-Isopropylmaleate + H2O (R04001, EC 4.2.1.33). Catalysed by 3-isopropylmalate/(R)-2-methylmalate dehydratase large subunit: AOT13_17710; 3-isopropylmalate/(R)-2-methylmalate dehydratase small subunit: AOT13_17705.
(3) (2R,3S)-3-Isopropylmalate => 4-Methyl-2-oxopentanoate. (2R,3S)-3-Isopropylmalate + NAD+ <=> (2S)-2-Isopropyl-3-oxosuccinate + NADH + H+ (R04426, EC 1.1.1.85). Catalysed by 3-isopropylmalate dehydrogenase: AOT13_17715. Then: 4-Methyl-2-oxopentanoate + CO2 <=> (2S)-2-Isopropyl-3-oxosuccinate (R01652). Non-enzymatic.

Reaction sequence 5 (genes listed for only part of it)
(1) Pyruvate => (R)-2-Methylmalate. Reaction R07399. No gene is listed for this step.
(2) (R)-2-Methylmalate => 2-Methylmaleate. (R)-2-Methylmalate <=> 2-Methylmaleate + H2O (R03896, EC 4.2.1.35). Catalysed by 3-isopropylmalate/(R)-2-methylmalate dehydratase large subunit: AOT13_17710; 3-isopropylmalate/(R)-2-methylmalate dehydratase small subunit: AOT13_17705.
(3) 2-Methylmaleate => D-erythro-3-Methylmalate. 2-Methylmaleate + H2O <=> D-erythro-3-Methylmalate (R03898, EC 4.2.1.35). Catalysed by 3-isopropylmalate/(R)-2-methylmalate dehydratase large subunit: AOT13_17710; 3-isopropylmalate/(R)-2-methylmalate dehydratase small subunit: AOT13_17705.
(4) D-erythro-3-Methylmalate => 2-Oxobutanoate. 2-Oxobutanoate + CO2 + NADH + H+ <=> D-erythro-3-Methylmalate + NAD+ (R00994, EC 1.1.1.85). Catalysed by 3-isopropylmalate dehydrogenase: AOT13_17715.

Further reactions
  L-Aspartate => 4-Phospho-L-aspartate. ATP + L-Aspartate <=> ADP + 4-Phospho-L-aspartate (R00480, EC 2.7.2.4). Catalysed by aspartate kinase: AOT13_01615, AOT13_09365, AOT13_17805.
  4-Phospho-L-aspartate => L-Aspartate 4-semialdehyde. L-Aspartate 4-semialdehyde + Orthophosphate + NADP+ <=> 4-Phospho-L-aspartate + NADPH + H+ (R02291, EC 1.2.1.11). Catalysed by aspartate-semialdehyde dehydrogenase: AOT13_09360.
  Links 2-Oxoglutarate + L-Phenylalanine and L-Glutamate + Phenylpyruvate. L-Phenylalanine + 2-Oxoglutarate <=> Phenylpyruvate + L-Glutamate (R00694, EC 2.6.1.1). Catalysed by aspartate aminotransferase: AOT13_15420.
  Links 2-Oxoglutarate + L-Tyrosine and L-Glutamate + 3-(4-Hydroxyphenyl)pyruvate. L-Tyrosine + 2-Oxoglutarate <=> 3-(4-Hydroxyphenyl)pyruvate + L-Glutamate (R00734, EC 2.6.1.1). Catalysed by aspartate aminotransferase: AOT13_15420.
  2-Oxoglutarate => Succinyl-CoA. 2 Reduced ferredoxin + Succinyl-CoA + CO2 + 2 H+ <=> 2 Oxidized ferredoxin + 2-Oxoglutarate + CoA (R01197, EC 1.2.7.11, 1.2.7.3). Catalysed by 2-oxoglutarate/2-oxoacid ferredoxin oxidoreductase subunit alpha: AOT13_09485; 2-oxoglutarate/2-oxoacid ferredoxin oxidoreductase subunit beta: AOT13_09490.
  2-Oxoglutarate => Succinyl-CoA. 2-Oxoglutarate + CoA + NAD+ <=> Succinyl-CoA + CO2 + NADH + H+ (R08549, EC 1.2.1.105). Catalysed by 2-oxoglutarate dehydrogenase E1 component: AOT13_08115; dihydrolipoyl dehydrogenase: AOT13_08295, AOT13_14850, AOT13_16345; 2-oxoglutarate dehydrogenase E2 component (dihydrolipoamide succinyltransferase): AOT13_08120.
  2-Oxoadipate => Glutaryl-CoA. 2-Oxoadipate + CoA + NAD+ <=> Glutaryl-CoA + CO2 + NADH + H+ (R01933, EC 1.2.1.-). Catalysed by dihydrolipoyl dehydrogenase: AOT13_08295, AOT13_14850, AOT13_16345; 2-oxoglutarate dehydrogenase E2 component (dihydrolipoamide succinyltransferase): AOT13_08120.
  2-Oxoadipate <=> L-2-Aminoadipate. L-2-Aminoadipate + 2-Oxoglutarate <=> 2-Oxoadipate + L-Glutamate (R01939, EC 2.6.1.39). Catalysed by 2-aminoadipate transaminase: AOT13_14345.
  Pyruvate => Acetyl-CoA. Pyruvate + CoA + NAD+ <=> Acetyl-CoA + CO2 + NADH + H+ (R00209, EC 1.2.1.104). Catalysed by pyruvate dehydrogenase E1 component subunit alpha: AOT13_01775, AOT13_08280; pyruvate dehydrogenase E1 component subunit beta: AOT13_01770, AOT13_08285; dihydrolipoyl dehydrogenase: AOT13_08295, AOT13_14850, AOT13_16345; pyruvate dehydrogenase E2 component (dihydrolipoyllysine-residue acetyltransferase): AOT13_01780, AOT13_08290, AOT13_10280, AOT13_10930.
  Pyruvate => Acetyl-CoA. 2 Reduced ferredoxin + Acetyl-CoA + CO2 + 2 H+ <=> 2 Oxidized ferredoxin + Pyruvate + CoA (R01196, EC 1.2.7.11). Catalysed by 2-oxoglutarate/2-oxoacid ferredoxin oxidoreductase subunit alpha: AOT13_09485; 2-oxoglutarate/2-oxoacid ferredoxin oxidoreductase subunit beta: AOT13_09490.
  3-Methyl-2-oxobutanoic acid => 2-Methylpropanoyl-CoA. 3-Methyl-2-oxobutanoic acid + CoA + NAD+ <=> 2-Methylpropanoyl-CoA + CO2 + NADH + H+ (R01210, EC 1.2.1.25). Catalysed by 2-oxoisovalerate dehydrogenase E1 component subunit alpha: AOT13_14865, AOT13_16340; 2-oxoisovalerate dehydrogenase E1 component subunit beta: AOT13_14860, AOT13_16335; dihydrolipoyl dehydrogenase: AOT13_08295, AOT13_14850, AOT13_16345; 2-oxoisovalerate dehydrogenase E2 component (dihydrolipoyl transacylase): AOT13_14855, AOT13_16330.
  2-Oxobutanoate <=> (S)-2-Aminobutanoate. (S)-2-Aminobutanoate + 2-Oxoglutarate <=> 2-Oxobutanoate + L-Glutamate (R10991, EC 2.6.1.42). Catalysed by branched-chain amino acid aminotransferase: AOT13_17740.
  (S)-3-Methyl-2-oxopentanoic acid => (S)-2-Methylbutanoyl-CoA. (S)-3-Methyl-2-oxopentanoic acid + CoA + NAD+ <=> (S)-2-Methylbutanoyl-CoA + CO2 + NADH + H+ (R03171, EC 1.2.1.25). Catalysed by 2-oxoisovalerate dehydrogenase E1 component subunit alpha: AOT13_14865, AOT13_16340; 2-oxoisovalerate dehydrogenase E1 component subunit beta: AOT13_14860, AOT13_16335; dihydrolipoyl dehydrogenase: AOT13_08295, AOT13_14850, AOT13_16345; 2-oxoisovalerate dehydrogenase E2 component (dihydrolipoyl transacylase): AOT13_14855, AOT13_16330.
  Oxaloacetate <=> L-Aspartate. L-Aspartate + 2-Oxoglutarate <=> Oxaloacetate + L-Glutamate (R00355, EC 2.6.1.1). Catalysed by aspartate aminotransferase: AOT13_15420.
  alpha-Isopropylmalate => (2R,3S)-3-Isopropylmalate. (2R,3S)-3-Isopropylmalate <=> alpha-Isopropylmalate (R10170, EC 4.2.1.33). Catalysed by 3-isopropylmalate/(R)-2-methylmalate dehydratase large subunit: AOT13_17710; 3-isopropylmalate/(R)-2-methylmalate dehydratase small subunit: AOT13_17705.
  (2R,3S)-3-Isopropylmalate => 4-Methyl-2-oxopentanoate. (2R,3S)-3-Isopropylmalate + NAD+ <=> 4-Methyl-2-oxopentanoate + CO2 + NADH + H+ (R10052, EC 1.1.1.85). Catalysed by 3-isopropylmalate dehydrogenase: AOT13_17715.
  4-Methyl-2-oxopentanoate <=> L-Leucine. L-Leucine + 2-Oxoglutarate <=> 4-Methyl-2-oxopentanoate + L-Glutamate (R01090, EC 2.6.1.42). Catalysed by branched-chain amino acid aminotransferase: AOT13_17740.
  4-Methyl-2-oxopentanoate => 3-Methylbutanoyl-CoA. 4-Methyl-2-oxopentanoate + CoA + NAD+ <=> 3-Methylbutanoyl-CoA + CO2 + NADH + H+ (R01651, EC 1.2.1.25). Catalysed by 2-oxoisovalerate dehydrogenase E1 component subunit alpha: AOT13_14865, AOT13_16340; 2-oxoisovalerate dehydrogenase E1 component subunit beta: AOT13_14860, AOT13_16335; dihydrolipoyl dehydrogenase: AOT13_08295, AOT13_14850, AOT13_16345; 2-oxoisovalerate dehydrogenase E2 component (dihydrolipoyl transacylase): AOT13_14855, AOT13_16330.
  L-Alanine <=> Pyruvate. L-Alanine + Glyoxylate <=> Pyruvate + Glycine (R00369, EC 2.6.1.-). Catalysed by 2-aminoadipate transaminase: AOT13_14345.
  2-(2'-Methylthio)ethylmalic acid <=> 3-(2'-Methylthio)ethylmalic acid (R08620, EC 4.2.1.170). Catalysed by 3-isopropylmalate/(R)-2-methylmalate dehydratase large subunit: AOT13_17710.
  Links 2-Oxo-5-methylthiopentanoic acid and Homomethionine. 2-Oxo-5-methylthiopentanoic acid + L-Amino acid <=> Homomethionine + 2-Oxo acid (R08622, EC 2.6.1.-). Catalysed by branched-chain amino acid aminotransferase: AOT13_17740.
  2-(3'-Methylthio)propylmalic acid <=> 3-(3'-Methylthio)propylmalic acid (R08624, EC 4.2.1.170). Catalysed by 3-isopropylmalate/(R)-2-methylmalate dehydratase large subunit: AOT13_17710.
  Links 2-Oxo-6-methylthiohexanoic acid and Dihomomethionine. 2-Oxo-6-methylthiohexanoic acid + L-Amino acid <=> Dihomomethionine + 2-Oxo acid (R08626, EC 2.6.1.-). Catalysed by branched-chain amino acid aminotransferase: AOT13_17740.
  2-(4'-Methylthio)butylmalic acid <=> 3-(4'-Methylthio)butylmalic acid (R08628, EC 4.2.1.170). Catalysed by 3-isopropylmalate/(R)-2-methylmalate dehydratase large subunit: AOT13_17710.
  2-(5'-Methylthio)pentylmalic acid <=> 3-(5'-Methylthio)pentylmalic acid (R08634, EC 4.2.1.170). Catalysed by 3-isopropylmalate/(R)-2-methylmalate dehydratase large subunit: AOT13_17710.
  2-(6'-Methylthio)hexylmalic acid <=> 3-(6'-Methylthio)hexylmalic acid (R08641, EC 4.2.1.170). Catalysed by 3-isopropylmalate/(R)-2-methylmalate dehydratase large subunit: AOT13_17710.
  2-(7'-Methylthio)heptylmalic acid <=> 3-(7'-Methylthio)heptylmalic acid (R08645, EC 4.2.1.170). Catalysed by 3-isopropylmalate/(R)-2-methylmalate dehydratase large subunit: AOT13_17710.

This pathway is 2-Oxocarboxylic acid metabolism - Parageobacillus thermoglucosidasius DSM 2542.
KEGG pathway ptl01210
Class: Pathway map

2-Oxocarboxylic acids, also called 2-oxo acids and alpha-keto acids, are the most elementary set of metabolites that includes pyruvate (2-oxopropanoate), 2-oxobutanoate, oxaloacetate (2-oxosuccinate) and 2-oxoglutarate. This diagram illustrates the architecture of chain extension and modification reaction modules for 2-oxocarboxylic acids. The chain extension module RM001 is a tricarboxylic pathway where acetyl-CoA derived carbon is used to extend the chain length by one. The chain modification modules RM002 (including RM032) and RM033, together with a reductive amination step (RC00006 or RC00036), generate basic and branched-chain amino acids, respectively. The modification module RM030 is used in the biosynthesis of glucosinolates, a class of plant secondary metabolites, for conversion to oxime followed by addition of thio-glucose moiety. Furthermore, the chain extension from 2-oxoadipate to 2-oxosuberate is followed by coenzyme B biosynthesis in methonogenic archaea.

Modules complete in this genome
  Valine/isoleucine biosynthesis, pyruvate => valine / 2-oxobutanoate => isoleucine (M00019)
  Ornithine biosynthesis, glutamate => ornithine (M00028)
  Citrate cycle, first carbon oxidation, oxaloacetate => 2-oxoglutarate (M00010)
  Citrate cycle, second carbon oxidation, 2-oxoglutarate => oxaloacetate (M00011)
  Leucine biosynthesis, 2-oxoisovalerate => 2-oxoisocaproate (M00432)
  Pyruvate oxidation, pyruvate => acetyl-CoA (M00307)
